One subsystem of Staphylococcus aureus subsp. aureus N315 SEED model (ModelSEED/ProjectNotebooks), a genome-scale metabolic model of Staphylococcus aureus subsp. aureus N315: 17 reactions and 13 genes.

1. GTP 7,8-8,9-dihydrolase, EC 3.5.4.16
   H2O + GTP → Formamidopyrimidine nucleoside triphosphate  (cytosol)
   Genes: peg.538

2. Formamidopyrimidine nucleoside triphosphate 7,8-8,9-dihydrolase, EC 3.5.4.16
   H2O + Formamidopyrimidine nucleoside triphosphate ⇌ Formate + H+ + 2,5-Diaminopyrimidine nucleoside triphosphate  (cytosol)
   Genes: peg.538

3. Formate:tetrahydrofolate ligase (ADP-forming), EC 3.5.4.9
   ATP + Formate + Tetrahydrofolate ⇌ ADP + Phosphate + 10-Formyltetrahydrofolate  (cytosol)
   Genes: peg.1604

4. GTP 7,8-8,9-dihydrolase, EC 3.5.4.16
   2,5-Diaminopyrimidine nucleoside triphosphate ⇌ 2,5-Diamino-6-(5'-triphosphoryl-3',4'-trihydroxy-2'-oxopentyl)- amino-4-oxopyrimidine  (cytosol)
   Genes: peg.538

5. 2-Amino-4-hydroxy-6-(erythro-1,2,3-trihydroxypropyl), EC 3.5.4.16
   2,5-Diamino-6-(5'-triphosphoryl-3',4'-trihydroxy-2'-oxopentyl)- amino-4-oxopyrimidine → H2O + 7,8-Dihydroneopterin 3'-triphosphate  (cytosol)
   Genes: peg.538

6. 2-Amino-4-hydroxy-6-(D-erythro-1,2,3-trihydroxypropyl)-7,8-, EC 4.1.2.25
   Dihydroneopterin ⇌ Glycolaldehyde + 6-hydroxymethyl dihydropterin  (cytosol)
   Genes: peg.486

7. ATP:2-amino-4-hydroxy-6-hydroxymethyl-7,8-dihydropteridine, EC 2.7.6.3
   ATP + 6-hydroxymethyl dihydropterin ⇌ AMP + 2-Amino-4-hydroxy-6-hydroxymethyl-7-8-dihydropteridinediphosphate  (cytosol)
   Genes: peg.487

8. 2-Amino-4-hydroxy-6-hydroxymethyl-7,8-dihydropteridine-, EC 2.5.1.15
   ABEE + 2-Amino-4-hydroxy-6-hydroxymethyl-7-8-dihydropteridinediphosphate → PPi + Dihydropteroate  (cytosol)
   Genes: peg.485

9. 2-Amino-4-hydroxy-6-hydroxymethyl-7,8-dihydropteridine:4-, EC 2.5.1.15
   ABEE + 6-hydroxymethyl dihydropterin ⇌ H2O + Dihydropteroate  (cytosol)
   Genes: peg.485

10. 7,8-dihydropteroate:L-glutamate ligase (ADP-forming), EC 6.3.2.12
   ATP + L-Glutamate + Dihydropteroate → ADP + Phosphate + H+ + Dihydrofolate  (cytosol)
   Genes: peg.1536

11. 5,6,7,8-Tetrahydrofolate:NADP+ oxidoreductase, EC 1.5.1.3
   NADP + Tetrahydrofolate ⇌ NADPH + H+ + Dihydrofolate  (cytosol)
   Genes: peg.1302

12. Dihydrofolate:NADP+ oxidoreductase, EC 1.5.1.3
   NADP + Dihydrofolate ⇌ NADPH + H+ + Folate  (cytosol)
   Genes: peg.1302

13. 5,10-Methylenetetrahydrofolate:glycine hydroxymethyltransferase, EC 2.1.2.1
   H2O + Glycine + 5-10-Methylenetetrahydrofolate ⇌ L-Serine + Tetrahydrofolate  (cytosol)
   Genes: peg.1982

14. Tetrahydrofolate:L-glutamate gamma-ligase (ADP-forming), EC 6.3.2.17
   ATP + L-Glutamate + Tetrahydrofolate → ADP + Phosphate + H+ + THF-L-glutamate  (cytosol)
   Genes: peg.1536

15. 5,10-methylenetetrahydrofolate:NADP+ oxidoreductase, EC 1.5.1.5
   NADP + 5-10-Methylenetetrahydrofolate ⇌ NADPH + 5-10-Methenyltetrahydrofolate  (cytosol)
   Genes: peg.943

16. chorismate:L-glutamine aminotransferase, EC 2.6.1.85
   L-Glutamine + Chorismate ⇌ L-Glutamate + ADC  (cytosol)
   Genes: (peg.1243) or (peg.684 and peg.685)

17. 4-amino-4-deoxychorismate pyruvate-lyase, EC 4.1.3.38
   ADC → Pyruvate + H+ + ABEE  (cytosol)
   Genes: peg.686

Subsystem: Folate Biosynthesis